A KEGG organism pathway
Organism: Campylobacter jejuni subsp. jejuni 00-2426 (Prokaryotes > Bacteria > Campylobacterota > Campylobacter)
Genes are placed on KEGG's reference pathway by orthology. The organism may not use every step.

Reactions:
- L-Glutamate <=> Ammonia + 2-Oxoglutarate. L-Glutamate + NADP+ + H2O <=> 2-Oxoglutarate + Ammonia + NADPH + H+ (R00248, EC 1.4.1.13). Catalysed by glutamate synthase (NADPH) large chain: N564_00007; glutamate synthase (NADPH) small chain: N564_00009.
- L-Glutamine + 2-Oxoglutarate => L-Glutamate. 2 L-Glutamate + NADP+ <=> L-Glutamine + 2-Oxoglutarate + NADPH + H+ (R00114, EC 1.4.1.13). Catalysed by glutamate synthase (NADPH) large chain: N564_00007; glutamate synthase (NADPH) small chain: N564_00009.
- L-Glutamate => L-Glutamine. ATP + L-Glutamate + Ammonia <=> ADP + Orthophosphate + L-Glutamine (R00253, EC 6.3.1.2). Catalysed by glutamine synthetase: N564_00683.
- L-Glutamine => Ammonia + L-Glutamate. L-Glutamine + H2O <=> L-Glutamate + Ammonia (R00256, EC 3.5.1.2, 6.3.5.5). Catalysed by carbamoyl-phosphate synthase large subunit: carB (N564_00263); carbamoyl-phosphate synthase small subunit: N564_01487; phosphoribosylformylglycinamidine synthase subunit PurQ / glutaminase: N564_00501.
- L-Glutamine => Carbamoyl phosphate. 2 ATP + L-Glutamine + HCO3- + H2O <=> 2 ADP + Orthophosphate + L-Glutamate + Carbamoyl phosphate (R00575, EC 6.3.5.5). Catalysed by carbamoyl-phosphate synthase large subunit: carB; carbamoyl-phosphate synthase small subunit: N564_01487.
- L-Glutamine => D-Glucosamine 6-phosphate. L-Glutamine + D-Fructose 6-phosphate <=> L-Glutamate + D-Glucosamine 6-phosphate (R00768, EC 2.6.1.16). Catalysed by glutamine---fructose-6-phosphate transaminase (isomerizing): N564_01362.
- L-Glutamine => 5-Phosphoribosylamine. 5-Phosphoribosylamine + Diphosphate + L-Glutamate <=> L-Glutamine + 5-Phospho-alpha-D-ribose 1-diphosphate + H2O (R01072, EC 2.4.2.14). Catalysed by amidophosphoribosyltransferase: N564_00189.
- (S)-1-Pyrroline-5-carboxylate <=> L-Glutamate. (S)-1-Pyrroline-5-carboxylate + NAD+ + 2 H2O <=> L-Glutamate + NADH + H+ (R00707, EC 1.2.1.88). Catalysed by RHH-type transcriptional regulator, proline utilization regulon repressor / proline dehydrogenase / delta 1-pyrroline-5-carboxylate dehydrogenase: N564_01497.
- (S)-1-Pyrroline-5-carboxylate <=> L-Glutamate. (S)-1-Pyrroline-5-carboxylate + NADP+ + 2 H2O <=> L-Glutamate + NADPH + H+ (R00708, EC 1.2.1.88). Catalysed by RHH-type transcriptional regulator, proline utilization regulon repressor / proline dehydrogenase / delta 1-pyrroline-5-carboxylate dehydrogenase: N564_01497.
- L-Aspartate <=> Oxaloacetate. L-Aspartate + 2-Oxoglutarate <=> Oxaloacetate + L-Glutamate (R00355, EC 2.6.1.1). Catalysed by aspartate aminotransferase: N564_00741.
- L-Asparagine => L-Aspartate. L-Asparagine + H2O <=> L-Aspartate + Ammonia (R00485, EC 3.5.1.1). Catalysed by L-asparaginase: N564_00028.
- L-Aspartate => Fumarate. L-Aspartate <=> Fumarate + Ammonia (R00490, EC 4.3.1.1). Catalysed by aspartate ammonia-lyase: aspA (N564_00080).
- L-Aspartate <=> D-Aspartate (R00491, EC 5.1.1.13). Catalysed by aspartate racemase: N564_00078.
- L-Aspartate => N6-(1,2-Dicarboxyethyl)-AMP. GTP + IMP + L-Aspartate <=> GDP + Orthophosphate + N6-(1,2-Dicarboxyethyl)-AMP (R01135, EC 6.3.4.4). Catalysed by adenylosuccinate synthase: N564_01491.
- N6-(1,2-Dicarboxyethyl)-AMP => Fumarate. N6-(1,2-Dicarboxyethyl)-AMP <=> Fumarate + AMP (R01083, EC 4.3.2.2). Catalysed by adenylosuccinate lyase: N564_00022.
- L-Aspartate => N-Carbamoyl-L-aspartate. Carbamoyl phosphate + L-Aspartate <=> Orthophosphate + N-Carbamoyl-L-aspartate (R01397, EC 2.1.3.2). Catalysed by aspartate carbamoyltransferase catalytic subunit: N564_01066.
- L-Aspartate => N-(L-Arginino)succinate. ATP + L-Citrulline + L-Aspartate <=> AMP + Diphosphate + N-(L-Arginino)succinate (R01954, EC 6.3.4.5). Catalysed by argininosuccinate synthase: N564_00650.
- N-(L-Arginino)succinate => Fumarate. N-(L-Arginino)succinate <=> Fumarate + L-Arginine (R01086, EC 4.3.2.1). Catalysed by argininosuccinate lyase: N564_00898.

This pathway is Alanine, aspartate and glutamate metabolism - Campylobacter jejuni subsp. jejuni 00-2426.
KEGG pathway cjej00250
Class: Metabolism > Amino acid metabolism
